Pentose phosphate pathway in Escherichia coli KTE181
Subsystem of AGORA2 Escherichia coli KTE181, a genome-scale metabolic model of Escherichia coli KTE181, version 2.01. It holds 31 reactions and 43 genes.

1. 5-dehydro-D-gluconate reductase (5DGLCNR), EC 1.1.1.69
   5-Dehydro-D-gluconate + proton + Nicotinamide adenine dinucleotide phosphate - reduced ⇌ D-gluconate + Nicotinamide adenine dinucleotide phosphate  (cytosol)
   Genes: A139_RS03890 or WP_000998695.1
   MetaNetX MNXR7181

2. Gluconate dehydratase (GLCND), EC 4.2.1.39
   D-gluconate → 2-Dehydro-3-deoxy-D-gluconate + Water  (cytosol)
   Genes: WP_001273738.1
   MetaNetX MNXR7637

3. gluconokinase (GNK), EC 2.7.1.12
   ATP + D-gluconate → 6-Phospho-D-gluconate + ADP + proton  (cytosol)
   Genes: (A139_RS03880 or WP_000108330.1 or A139_RS08240) or (A139_RS08240 or A139_RS03880 or WP_000108330.1)
   Rhea 19436; KEGG R01737; MetaNetX MNXR100390

4. 6-phosphogluconate dehydratase (EDD), EC 4.2.1.12
   6-Phospho-D-gluconate → 2-Dehydro-3-deoxy-D-gluconate 6-phosphate + Water  (cytosol)
   Genes: 1181727.3.1704_2.peg
   MetaNetX MNXR1874

5. 2-dehydro-3-deoxy-phosphogluconate aldolase (EDA), EC 4.1.2.14
   2-Dehydro-3-deoxy-D-gluconate 6-phosphate → Glyceraldehyde 3-phosphate + Pyruvate  (cytosol)

6. 2-Deoxy-D-ribose-5-phosphate acetaldehyde-lyase (DRPAr), EC 4.1.2.4
   2-deoxy-D-ribose 5-phosphate(2-) ⇌ Acetaldehyde + Glyceraldehyde 3-phosphate  (cytosol)
   Genes: A139_RS03145 or WP_000776031.1
   MetaNetX MNXR50871

7. Transaldolase (TALA), EC 2.2.1.2
   Glyceraldehyde 3-phosphate + Sedoheptulose 7-phosphate ⇌ D-Erythrose 4-phosphate + D-Fructose 6-phosphate  (cytosol)
   Genes: 1181727.3.2435_41.peg or 1181727.3.4638_41.peg
   KEGG R01827; MetaNetX MNXR104715

8. Sedoheptulose 1,7-bisphosphate D-glyceraldehyde-3-phosphate-lyase (FBA3), EC 4.1.2.13
   Sedoheptulose 1,7-bisphosphate ⇌ Dihydroxyacetone phosphate + D-Erythrose 4-phosphate  (cytosol)
   Genes: A139_RS11070 or A139_RS15100 or WP_000440775.1
   MetaNetX MNXR2186

9. Transketolase (TKT2), EC 2.2.1.1
   D-Erythrose 4-phosphate + D-xylulose 5-phosphate(2-) ⇌ D-Fructose 6-phosphate + Glyceraldehyde 3-phosphate  (cytosol)
   Genes: 1181727.3.2436_42.peg or 1181727.3.2947_42.peg
   KEGG R01830; MetaNetX MNXR104869

10. D-xylulose-5-phosphate:thiamin diphosphate glycolaldehydetransferase (TDPGAT)
   proton + Thiamine diphosphate + D-xylulose 5-phosphate(2-) ⇌ alpha,beta-Dihydroxyethyl-ThDP + Glyceraldehyde 3-phosphate  (cytosol)
   Genes: WP_000006832.1

11. Transketolase (TKT1), EC 2.2.1.1
   alpha-D-Ribose 5-phosphate + D-xylulose 5-phosphate(2-) ⇌ Glyceraldehyde 3-phosphate + Sedoheptulose 7-phosphate  (cytosol)
   Genes: 1181727.3.2436_42.peg or 1181727.3.2947_42.peg
   MetaNetX MNXR104868

12. ATPSedoheptulose 7-phosphate 1-phosphotransferase (PFK_3), EC 2.7.1.11
   ATP + Sedoheptulose 7-phosphate → ADP + proton + Sedoheptulose 1,7-bisphosphate  (cytosol)
   Genes: A139_RS05630
   MetaNetX MNXR4174

13. Phosphogluconate Dehydrogenase (GND), EC 1.1.1.351, 1.1.1.44
   6-Phospho-D-gluconate + Nicotinamide adenine dinucleotide phosphate → Carbon dioxide + Nicotinamide adenine dinucleotide phosphate - reduced + D-ribulose 5-phosphate(2-)  (cytosol)
   Genes: 1181727.3.1982_18.peg
   Rhea 10119; KEGG R01528; MetaNetX MNXR100389

14. Ribulose 5-Phosphate 3-Epimerase (RPE), EC 5.1.3.1
   D-ribulose 5-phosphate(2-) ⇌ D-xylulose 5-phosphate(2-)  (cytosol)
   Genes: A139_RS08525 or WP_000816280.1
   KEGG R01529; MetaNetX MNXR104083

15. Ribose-5-Phosphate Isomerase (RPI), EC 5.3.1.6
   alpha-D-Ribose 5-phosphate ⇌ D-ribulose 5-phosphate(2-)  (cytosol)
   Genes: 1181727.3.4248_40.peg
   MetaNetX MNXR104084

16. Deoxyribokinase (DRBK), EC 2.7.1.15
   ATP + 2-deoxy-D-ribose → 2-deoxy-D-ribose 5-phosphate(2-) + ADP + proton  (cytosol)
   Genes: WP_001309865.1 or A139_RS06400 or WP_000621642.1
   Rhea 30874; KEGG R02750; MetaNetX MNXR97781

17. 2-Deoxy-D-Ribose 1-Phosphate 1, 5-Phosphomutase Ec:5.4.2.7 (r0570)
   2-Deoxy-D-ribose 1-phosphate ⇌ 2-deoxy-D-ribose 5-phosphate(2-)  (cytosol)
   Genes: (WP_000090575.1 or WP_000816471.1 or A139_RS03135) or A139_RS04465
   MetaNetX MNXR4396

18. glucose 6-phosphate dehydrogenase (G6PDH2)
   D-Glucose 6-phosphate + Nicotinamide adenine dinucleotide phosphate → 6-phospho-D-glucono-1,5-lactone + proton + Nicotinamide adenine dinucleotide phosphate - reduced  (cytosol)
   Genes: A139_RS16895 or WP_000301727.1

19. 6-Phosphogluconolactonase (PGL), EC 3.1.1.31
   6-phospho-D-glucono-1,5-lactone + Water → 6-Phospho-D-gluconate + proton  (cytosol)
   Genes: 1181727.3.351_32.peg
   Rhea 12559; KEGG R02035; MetaNetX MNXR102539

20. Glucose dehydrogenase (ubiquinone-8 as acceptor), periplasmatic (GLCDepp)
   D-glucose [periplasm] + Water [periplasm] + Ubiquinone-8 [cytosol] → D-gluconate [periplasm] + proton [periplasm] + Ubiquinol-8 [cytosol]

21. beta-D-Glucose:quinone 1-oxoreductase (menaquinone) (GNOXmq)
   beta D-glucose + Menaquinone 8 ⇌ Gluconolactone + Menaquinol 8  (cytosol)
   Genes: 1181727.3.4759_17.peg

22. beta-D-Glucose:quinone 1-oxoreductase (ubiquinone), irreversible (GNOXuqi)
   beta D-glucose + Ubiquinone-8 → Gluconolactone + Ubiquinol-8  (cytosol)
   Genes: 1181727.3.4759_17.peg

23. ATP:Sedoheptulose 1-Phosphotransferase (HMR_9800), EC 2.7.1.3
   Sedoheptulose + ATP ⇌ Sedoheptulose 1-phosphate + ADP + proton  (cytosol)
   Genes: A139_RS05325
   KEGG R03819

24. L-idonate 5-dehydrogenase (IDOND), EC 1.1.1.264
   5-Dehydro-D-gluconate + proton + Nicotinamide adenine dinucleotide - reduced ⇌ L-Idonate + Nicotinamide adenine dinucleotide  (cytosol)
   Genes: (A139_RS03885 or WP_001197411.1) or (WP_001197411.1 or A139_RS03885)
   MetaNetX MNXR21918

25. L-indonate 5-dehydrogenase (NADP) (IDOND2), EC 1.1.1.264
   5-Dehydro-D-gluconate + proton + Nicotinamide adenine dinucleotide phosphate - reduced → L-Idonate + Nicotinamide adenine dinucleotide phosphate  (cytosol)
   Genes: (WP_001197411.1 or A139_RS03885) or (WP_001197411.1 or A139_RS03885)
   MetaNetX MNXR6719

26. Phosphopentomutase (PPM), EC 5.4.2.-, 5.4.2.2, 5.4.2.7
   alpha-D-Ribose 1-phosphate ⇌ alpha-D-Ribose 5-phosphate  (cytosol)
   Genes: (WP_000090575.1 or WP_000816471.1 or A139_RS03135) or A139_RS04465
   MetaNetX MNXR103115

27. Phosphoribosylpyrophosphate Synthetase (PRPPS), EC 2.7.6.1
   ATP + alpha-D-Ribose 5-phosphate ⇌ AMP + proton + 5-Phospho-alpha-D-ribose 1-diphosphate  (cytosol)
   Genes: A139_RS20380 or WP_001298109.1
   MetaNetX MNXR103215

28. Ribokinase (RBK), EC 2.7.1.15
   ATP + D-ribose → ADP + proton + alpha-D-Ribose 5-phosphate  (cytosol)
   Genes: A139_RS06400 or WP_001309865.1 or WP_000621642.1
   MetaNetX MNXR103431

29. D-Ribulokinase (RBK_D), EC 2.7.1.47
   ATP + D-ribulose → ADP + proton + D-ribulose 5-phosphate(2-)  (cytosol)
   Genes: (A139_RS02720 or WP_000951845.1) or (WP_001195596.1 or A139_RS15065)

30. L-ribulokinase (L-ribulose) (RBK_L1), EC 2.7.1.16
   ATP + L-Ribulose → ADP + proton + L-Ribulose 5-phosphate  (cytosol)
   Genes: WP_000951845.1 or A139_RS02720
   MetaNetX MNXR5448

31. Xylulokinase (XYLK), EC 2.7.1.17
   ATP + D-xylulose → ADP + proton + D-xylulose 5-phosphate(2-)  (cytosol)
   Genes: A139_RS07405
   KEGG R01639; MetaNetX MNXR105255